One carbon pool by folate in Mesosutterella multiformis
Subsystem of 2259133.3 (emmamglass/ProbioticsAndWomensHealth), a genome-scale metabolic model of Mesosutterella multiformis. It holds 15 reactions and 13 genes.
The model file names no subsystems; reactions are grouped by the subsystem or pathway that their identifiers have in BiGG, VMH, KEGG or MetaCyc, so a group may be only a fragment of its pathway.
The model names genes by KEGG entries, such as cell:CBR65_15935. These are probably homologs, not this organism's own genes.

- 5-Formyltetrahydrofolate + H+ -> 5-10-Methenyltetrahydrofolate + H2O in the cytosol. RXN-6321 (EC 2.1.2.10), encoded by cell:CBR65_15935 or hall:LC1Hm_2797.
- N-Formyl-GAR + 2 H+ + Tetrahydrofolate <-> GAR + H2O + 5-10-Methenyltetrahydrofolate in the cytosol. N2-Formyl-N1-(5-phospho-D-ribosyl)glycinamide formyltransferase (EC 2.1.2.2), encoded by sutt:SUTMEG_05760.
- H+ + 10-Formyltetrahydrofolate <-> H2O + 5-10-Methenyltetrahydrofolate in the cytosol. Methenyltetrahydrofolate Cyclohydrolase (EC 3.5.4.9), encoded by pos:DT070_18480.
- NADPH + 5-10-Methenyltetrahydrofolate <-> NADP + 5-10-Methylenetetrahydrofolate in the cytosol. Methylenetetrahydrofolate Dehydrogenase (Nadp+) (EC 1.5.1.5), encoded by pos:DT070_18480.
- NADH + H+ + 5-10-Methylenetetrahydrofolate <-> NAD + 5-Methyltetrahydrofolate in the cytosol. 5-Methyltetrahydrofolate:Nad+ Oxidoreductase (EC 1.5.1.20), encoded by bbar:RHAL1_02630.
- NADPH + H+ + 5-10-Methylenetetrahydrofolate <-> NADP + 5-Methyltetrahydrofolate in the cytosol. 5,10-methylenetetrahydrofolate reductase (FADH)-(NADP) (EC 1.5.1.20), encoded by bbar:RHAL1_02630.
- ATP + 5-Formyltetrahydrofolate -> ADP + Phosphate + 5-10-Methenyltetrahydrofolate in the cytosol. 5-Formyltetrahydrofolate Cyclo-Ligase (EC 6.3.3.2), encoded by ppk:U875_22155 or lpil:LIP_0154.
- 10-Formyltetrahydrofolate + L-Methionyl-tRNA <-> N-Formylmethionyl-tRNA + H+ + Tetrahydrofolate in the cytosol. 10-Formyltetrahydrofolate:L-methionyl-tRNA N-formyltransferase (EC 2.1.2.9), encoded by sutt:SUTMEG_01620 or ean:Eab7_1776.
- ATP + Formate + Tetrahydrofolate <-> ADP + Phosphate + 10-Formyltetrahydrofolate in the cytosol. Formate--Tetrahydrofolate Ligase (EC 6.3.4.3), encoded by asac:ATHSA_0965 or sutt:SUTMEG_16760.
- Folate + 2 NADPH + 2 H+ <-> 2 NADP + Tetrahydrofolate in the cytosol. 5,6,7,8-Tetrahydrofolate:Nadp+ Oxidoreductase (EC 1.5.1.3), encoded by this:HZT40_08735 or mcys:MCB1EB_0845.
- NADP + Tetrahydrofolate <-> NADPH + H+ + Dihydrofolate in the cytosol. 5,6,7,8-tetrahydrofolate:NADP+ oxidoreductase (EC 1.5.1.3), encoded by this:HZT40_08735 or mcys:MCB1EB_0845.
- NAD + Dihydrofolate <-> NADH + H+ + Folate in the cytosol. Dihydrofolate:NAD+ oxidoreductase (EC 1.5.1.3), encoded by this:HZT40_08735 or mcys:MCB1EB_0845.
- 2 NAD + Tetrahydrofolate <-> 2 NADH + 2 H+ + Folate in the cytosol. 5,6,7,8-Tetrahydrofolate:NAD+ oxidoreductase (EC 1.5.1.3), encoded by this:HZT40_08735 or mcys:MCB1EB_0845.
- NADP + Dihydrofolate <-> NADPH + H+ + Folate in the cytosol. Dihydrofolate:NADP+ oxidoreductase (EC 1.5.1.3), encoded by this:HZT40_08735 or mcys:MCB1EB_0845.
- NADH + H+ + Dihydrofolate <-> NAD + Tetrahydrofolate in the cytosol. 5,6,7,8-Tetrahydrofolate:NAD+ oxidoreductase (EC 1.5.1.3), encoded by this:HZT40_08735 or mcys:MCB1EB_0845.

Genes: cell:CBR65_15935, hall:LC1Hm_2797, sutt:SUTMEG_01620, ean:Eab7_1776, ppk:U875_22155, lpil:LIP_0154, asac:ATHSA_0965, sutt:SUTMEG_16760, sutt:SUTMEG_05760, pos:DT070_18480, this:HZT40_08735, mcys:MCB1EB_0845, bbar:RHAL1_02630